A KEGG organism pathway
Organism: Pseudomonas monteilii SB3101 (Prokaryotes > Bacteria > other Gammaproteobacteria > Pseudomonas)
Projected from a reference pathway through KEGG orthologs, so not all of it need apply to this organism.

Genes:
  X970_21070: D-alanine--D-alanine ligase [K01921; EC 6.3.2.4]
  X970_24940: alanine racemase [K01775; EC 5.1.1.1]
  X970_21100: UDP-N-acetylmuramoyl-tripeptide--D-alanyl-D-alanine ligase [K01929; EC 6.3.2.10]
  mraY (X970_21095): phospho-N-acetylmuramoyl-pentapeptide-transferase [K01000; EC 2.7.8.13]
  X970_21080: UDP-diphospho-muramoylpentapeptide beta-N-acetylglucosaminyltransferase [K02563; EC 2.4.1.227]

Name of this pathway: Vancomycin resistance - Pseudomonas monteilii SB3101
KEGG pathway pmot01502
Class: Human Diseases > Drug resistance: antimicrobial

Vancomycin (VCM) is a glycopeptide antibiotic agent that inhibits the synthesis of peptidolgycan in the production of bacterial cell walls. It is active in most Gram-positive bacteria and acts by binding to the D-Ala-D-Ala C-terminus of pentapeptide, thus blocking the addition of subunits to the peptidoglycan backbone. The resistance to VCM was first described among enterococci in the late 1980s in Europe. Subsequently, vancomycin-resistant enteococci (VRE) have been observed in many countries. The genes encoding resistance are carried on plasmids that can tranfer themselves from cell to cell and on tranponsons that can jump from plamids to the chromosome. Up to now, at least six resistance operon types are characterized, namely VanA, VanB, VanC, VanD, VanE and VanG. The VanA and VanB operons are detected on plasmids or in the chromosome, whereas the rest are found in the chromosome. In addition, Streptomyces, which is non-pathogenic, non-glycopeptide-producing actinomycete, also shows high-level resistance to VCM. In Streptomyces, novel genes (vanK and vanJ) are characterized with no counterparts found in the resistance clusters of pathogenic bacteria. The expression of vancomycin resistance pathway is induced by the VanS-VanR two component system, and D-Ala-D-Lac or D-Ala-D-Ser dipsipeptides are formed in place of D-Ala-D-Ala dipeptide. Thus, VCM cannot bind to pentadepsipeptide[D-Lac] or pentadepsipeptide[D-Ser]. The D-Ala-D-Lac variation shows high levels of resistance to VCM, especially in VanA type, wheras the D-Ala-D-Ser variation shows low levels of resistance. The modified pepidoglycan can interact with cross-linking enzymes (PBPs), thus cell wall is successfully formed.
